One subsystem of SRR9206313.asm1 (Gibbons-Lab/2021_microbiome_course_data), a genome-scale metabolic model of an organism or community that the file does not name: 4 reactions and 2 genes.
The model file names no subsystems; reactions are grouped by the subsystem or pathway that their identifiers have in BiGG, VMH, KEGG or MetaCyc, so a group may be only a fragment of its pathway.

1. GDP mannose 6 dehydrogenase
   GDP-D-mannose + H2O + 2 Nicotinamide adenine dinucleotide => GDP D mannuronate + 3 H+ + 2 Nicotinamide adenine dinucleotide - reduced  (cytosol)
   Genes: k141_96_224

2. Prealginate biosynthesis from KT2440
   5 GDP D mannuronate [cytosol] + H2O [cytosol] => 5 GDP [cytosol] + 5 H+ [periplasm] + Prealginate KT2440 beta 1 4 linked copolymers of beta D mannuronic acid 5 units [periplasm]

3. O Acetylation of Alginate  5 units   acetyl coa dependent
   5 Acetyl-CoA [cytosol] + Prealginate KT2440 beta 1 4 linked copolymers of beta D mannuronic acid 5 units [periplasm] => Alginate 5 units of D mannuronate completelly acetylated [periplasm] + 5 Coenzyme A [cytosol]
   Genes: k141_127_7

4. Alginate secretion  AlgE dependent
   Alginate 5 units of D mannuronate completelly acetylated [periplasm] => Alginate 5 units of D mannuronate completelly acetylated [extracellular space]

Genes: k141_127_7, k141_96_224

Subsystem: Alginate biosynthesis